One subsystem of AGORA2 Streptococcus agalactiae LMG 15084, a genome-scale metabolic model of Streptococcus agalactiae LMG 15084, version 2.01: 70 reactions and 50 genes.

1. 2,3-Cyclic UMP 3-nucleotidohydrolase, EC 3.1.4.16
   2,3-cyclic UMP(1-) + H2O -> 3-UMP(2-) + H+  (cytosol)
   Genes: SAG0083_RS119150 or WP_000033934.1

2. 2,3-Cyclic CMP 3-nucleotidohydrolase, EC 3.1.4.16
   2,3-Cyclic CMP + H2O -> 3-cmp + H+  (cytosol)
   Genes: WP_000033934.1 or SAG0083_RS119150

3. 2,3-Cyclic AMP 3-nucleotidohydrolase, EC 3.1.4.16
   2,3-Cyclic AMP + H2O -> 3-AMP(2-) + H+  (cytosol)
   Genes: SAG0083_RS119150 or WP_000033934.1

4. 2,3-Cyclic GMP 3-nucleotidohydrolase, EC 3.1.4.16
   2,3-Cyclic GMP + H2O -> 3-GMP + H+  (cytosol)
   Genes: WP_000033934.1 or SAG0083_RS119150

5. Adenylate Kinase, EC 2.7.4.3
   AMP + ATP <-> 2 ADP  (cytosol)
   Genes: 1105274.3.83_17.peg

6. Adentylate Kinase (GTP), EC 2.7.4.10, 2.7.4.4
   AMP + GTP <-> ADP + GDP  (cytosol)
   Genes: 1105274.3.83_17.peg

7. Adenylate Cyclase, EC 4.6.1.1
   ATP -> 3,5-cyclic AMP(1-) + Diphosphate  (cytosol)
   Genes: (SAG0083_RS119780 or WP_000149079.1) or (SAG0083_RS119780 or WP_000149079.1)

8. ADPribose Diphosphatase, EC 3.6.1.13
   ADPribose + H2O -> AMP + 2 H+ + alpha-D-Ribose 5-phosphate  (cytosol)
   Genes: SAG0083_RS113060 or QOR44_RS07540 [WP_000344991.1]

9. 3, 5-Bisphosphate Nucleotidase, EC 3.1.3.7, 3.1.3.97
   H2O + adenosine 3,5-bismonophosphate(4-) -> AMP + phosphate  (cytosol)

10. ATPcytidine 5-Phosphotransferase, EC 2.7.1.213, 2.7.1.48
   ATP + Cytidine -> ADP + CMP + H+  (cytosol)
   Genes: SAG0083_RS118360 or udk [WP_001227823.1]

11. cytidine kinase (GTP), EC 2.7.1.213, 2.7.1.48
   Cytidine + GTP -> CMP + GDP + H+  (cytosol)
   Genes: SAG0083_RS118360 or udk [WP_001227823.1]

12. Cytidylate Kinase (CMP), EC 2.7.4.14, 2.7.4.25
   ATP + CMP <-> ADP + CDP  (cytosol)
   Genes: SAG0083_RS111335 or cmk [WP_001084720.1]

13. adenylate kinase (CTP)
   AMP + CTP <-> ADP + CDP  (cytosol)
   Genes: 1105274.3.83_17.peg

14. Nucleoside-Diphosphate Kinase (ATP:CDP), EC 2.7.4.6
   ATP + CDP <-> ADP + CTP  (cytosol)
   Genes: SAG0083_RS115595 or WP_000438314.1

15. ribonucleoside-triphosphate reductase (CTP), EC 1.17.4.2
   CTP + Reduced thioredoxin -> dCTP + H2O + Oxidized thioredoxin  (cytosol)
   Genes: SAG0083_RS116165

16. adenylate kinase (dCTP)
   AMP + dCTP <-> ADP + dCDP  (cytosol)
   Genes: 1105274.3.83_17.peg

17. Cytidylate Kinase (dCMP), EC 2.7.4.13, 2.7.4.14, 2.7.4.25
   ATP + dCMP <-> ADP + dCDP  (cytosol)
   Genes: cmk [WP_001084720.1] or SAG0083_RS111335

18. Nucleoside-Diphosphate Kinase (ATP:dCDP), EC 2.7.4.6
   ATP + dCDP <-> ADP + dCTP  (cytosol)
   Genes: SAG0083_RS115595 or WP_000438314.1

19. Ribonucleoside-Diphosphate Reductase (CDP), EC 1.17.4.1
   CDP + Reduced thioredoxin -> dCDP + H2O + Oxidized thioredoxin  (cytosol)
   Genes: (SAG0083_RS120815 or SAG0083_RS118320) and (SAG0083_RS120805 or SAG0083_RS118325) and (SAG0083_RS120810 or SAG0083_RS119155)

20. Deoxyuridine Kinase (ATP:Deoxyuridine), EC 2.7.1.145, 2.7.1.21
   ATP + Deoxyuridine -> ADP + dUMP + H+  (cytosol)
   Genes: SAG0083_RS119865 or WP_000068112.1

21. Thymidylate Synthase, EC 2.1.1.45
   dUMP + 5,10-Methylenetetrahydrofolate -> 7,8-Dihydrofolate + dTMP  (cytosol)
   Genes: 1105274.3.771_20.peg

22. DTMP Kinase, EC 2.7.4.12, 2.7.4.13, 2.7.4.9
   ATP + dTMP -> ADP + dTDP  (cytosol)
   Genes: SAG0083_RS113205 or WP_000715592.1

23. adenylate kinase (dTTP)
   AMP + dTTP <-> ADP + dTDP  (cytosol)
   Genes: 1105274.3.83_17.peg

24. Nucleoside-Diphosphate Kinase (ATP:dTDP), EC 2.7.4.6
   ATP + dTDP <-> ADP + dTTP  (cytosol)
   Genes: SAG0083_RS115595 or WP_000438314.1

25. ATP:dUMP Phosphotransferase, EC 3.2.1.18
   ATP + dUMP <-> ADP + dUDP  (cytosol)
   Genes: SAG0083_RS113350 or gmk [WP_000003861.1]

26. adenylate kinase (dUTP)
   AMP + dUTP <-> ADP + dUDP  (cytosol)
   Genes: 1105274.3.83_17.peg

27. Nucleoside-Diphosphate Kinase (ATP:dUDP), EC 2.7.4.6
   ATP + dUDP <-> ADP + dUTP  (cytosol)
   Genes: SAG0083_RS115595 or WP_000438314.1

28. Deoxyuridine Phosphorylase, EC 2.4.2.1, 2.4.2.2, 2.4.2.3, 2.4.2.4
   Deoxyuridine + phosphate <-> 2-Deoxy-D-ribose 1-phosphate + uracil  (cytosol)
   Genes: (SAG0083_RS113985 or SAG0083_RS113995) or (deoD [WP_000022113.1] or WP_001866071.1 or WP_000173383.1)

29. Nucleoside-Diphosphate Kinase (ATP:GDP), EC 2.7.4.6
   ATP + GDP <-> ADP + GTP  (cytosol)
   Genes: SAG0083_RS115595 or WP_000438314.1

30. Nucleoside-Diphosphate Kinase (ATP:DIDP), EC 2.7.4.6
   ATP + dIDP <-> ADP + dITP(4-)  (cytosol)
   Genes: WP_000438314.1

31. Nucleoside-Diphosphate Kinase (ATP:UDP), EC 2.7.4.6
   ATP + UDP <-> ADP + UTP  (cytosol)
   Genes: 1105274.3.1096_16.peg

32. CTP Synthase (NH3), EC 6.3.4.2
   ATP + Ammonium + UTP -> ADP + CTP + 2 H+ + phosphate  (cytosol)
   Genes: SAG0083_RS111045 or (SAG0083_RS110955 or WP_000514047.1)

33. UTPcytidine 5-phosphotransferase, EC 2.7.1.48
   Cytidine + UTP -> CMP + H+ + UDP  (cytosol)
   Genes: SAG0083_RS118360 or udk [WP_001227823.1]

34. ribonucleoside-triphosphate reductase (UTP), EC 1.17.4.2
   Reduced thioredoxin + UTP -> dUTP + H2O + Oxidized thioredoxin  (cytosol)
   Genes: SAG0083_RS116165

35. Uridine triphosphate:AMP phosphotransferase, EC 2.7.4.10
   AMP + UTP <-> ADP + UDP  (cytosol)
   Genes: 1105274.3.83_17.peg

36. ATP:nucleoside-phosphate phosphotransferase
   ATP + Nucleoside phosphate <-> ADP + Nucleoside diphosphate  (cytosol)
   Genes: gmk [WP_000003861.1] or SAG0083_RS113350

37. 5-Nucleotidase (AMP), EC 3.1.3.5
   AMP + H2O -> Adenosine + phosphate  (cytosol)
   Genes: SAG0083_RS117085

38. Adenosine Kinase, EC 2.7.1.20, 2.7.1.74
   Adenosine + ATP -> ADP + AMP + H+  (cytosol)
   Genes: coaE [WP_000930246.1] or SAG0083_RS111815

39. Purine-Nucleoside Phosphorylase (Adenosine), EC 2.4.2.1
   Adenosine + phosphate <-> Adenine + alpha-D-Ribose 1-phosphate  (cytosol)
   Genes: (SAG0083_RS113995 or SAG0083_RS113985) or (WP_001866071.1 or WP_000173383.1 or deoD [WP_000022113.1])

40. Purine-Nucleoside Phosphorylase (Xanthosine), EC 2.4.2.-, 2.4.2.1
   phosphate + xanthosine <-> alpha-D-Ribose 1-phosphate + Xanthine  (cytosol)
   Genes: (SAG0083_RS113995 or SAG0083_RS113985) or (deoD [WP_000022113.1] or WP_001866071.1 or WP_000173383.1)

41. Ribonucleoside-Diphosphate Reductase (ADP), EC 1.17.4.1
   ADP + Reduced thioredoxin -> dADP + H2O + Oxidized thioredoxin  (cytosol)
   Genes: (SAG0083_RS118320 or SAG0083_RS120815) and (SAG0083_RS120805 or SAG0083_RS118325) and (SAG0083_RS119155 or SAG0083_RS120810)

42. adenylate kinase (dATP)
   AMP + dATP <-> ADP + dADP  (cytosol)
   Genes: 1105274.3.83_17.peg

43. guanylate kinase (GMPdATP), EC 2.7.4.8
   dATP + GMP <-> dADP + GDP  (cytosol)
   Genes: SAG0083_RS113350 or gmk [WP_000003861.1]

44. Nucleoside-Diphosphate Kinase (ATP:dADP), EC 2.7.4.6
   ATP + dADP <-> ADP + dATP  (cytosol)
   Genes: SAG0083_RS115595 or WP_000438314.1

45. ATP:AMP Phosphotransferase Ec:2.7.4.11
   ATP + dAMP(2-) <-> ADP + dADP  (cytosol)
   Genes: SAG0083_RS120435 or WP_001050420.1

46. Ribonucleoside-Diphosphate Reductase (GDP), EC 1.17.4.1
   GDP + Reduced thioredoxin -> dGDP + H2O + Oxidized thioredoxin  (cytosol)
   Genes: (SAG0083_RS120805 or SAG0083_RS118325) and (SAG0083_RS119155 or SAG0083_RS120810) and (SAG0083_RS120815 or SAG0083_RS118320)

47. adenylate kinase (dGTP)
   AMP + dGTP <-> ADP + dGDP  (cytosol)
   Genes: 1105274.3.83_17.peg

48. Deoxyguanylate Kinase (dGMP:ATP), EC 2.7.4.12, 2.7.4.13, 2.7.4.8
   ATP + dGMP <-> ADP + dGDP  (cytosol)
   Genes: (SAG0083_RS113350 or gmk [WP_000003861.1]) or (gmk [WP_000003861.1] or SAG0083_RS113350)

49. Nucleoside-Diphosphate Kinase (ATP:dGDP), EC 2.7.4.6
   ATP + dGDP <-> ADP + dGTP  (cytosol)
   Genes: SAG0083_RS115595 or WP_000438314.1

50. Nucleoside triphosphate tripolyhydrolase, EC 3.1.5.1
   dGTP + H2O -> Deoxyguanosine + triphosphate(5-)  (cytosol)
   Genes: SAG0083_RS114205

51. ATP:Deoxyguanosine 5-Phosphotransferase, EC 2.7.1.113
   ATP + Deoxyguanosine -> ADP + dGMP + H+  (cytosol)
   Genes: (SAG0083_RS118845 and (WP_000909526.1 or SAG0083_RS118845)) or SAG0083_RS118845

52. 5-Nucleotidase (dGMP), EC 3.1.3.5, 3.1.3.89
   dGMP + H2O -> Deoxyguanosine + phosphate  (cytosol)
   Genes: SAG0083_RS117085

53. adenylate kinase (Inorganic triphosphate), EC 2.7.4.3
   AMP + triphosphate(5-) <-> ADP + Diphosphate  (cytosol)
   Genes: WP_001050420.1 or SAG0083_RS120435

54. Ribonucleoside-Diphosphate Reductase (UDP), EC 1.17.4.1
   Reduced thioredoxin + UDP -> dUDP + H2O + Oxidized thioredoxin  (cytosol)
   Genes: (SAG0083_RS119155 or SAG0083_RS120810) and (SAG0083_RS120805 or SAG0083_RS118325) and (SAG0083_RS120815 or SAG0083_RS118320)

55. ribonucleoside-triphosphate reductase (ATP), EC 1.17.4.2
   ATP + Reduced thioredoxin -> dATP + H2O + Oxidized thioredoxin  (cytosol)
   Genes: SAG0083_RS116165

56. ribonucleoside-triphosphate reductase (GTP), EC 1.17.4.2
   GTP + Reduced thioredoxin -> dGTP + H2O + Oxidized thioredoxin  (cytosol)
   Genes: SAG0083_RS116165

57. Thymidine Kinase (ATP:Thymidine), EC 2.7.1.145, 2.7.1.21
   ATP + Thymidine -> ADP + dTMP + H+  (cytosol)
   Genes: WP_000068112.1 or SAG0083_RS119865

58. UMP Kinase, EC 2.7.4.14, 2.7.4.22, 2.7.4.4
   ATP + UMP <-> ADP + UDP  (cytosol)
   Genes: (WP_001050420.1 or SAG0083_RS120435) or (SAG0083_RS113350 or gmk [WP_000003861.1])

59. Adenylosuccinate Synthase, EC 6.3.4.4
   L-aspartate + GTP + IMP -> N6-(1,2-Dicarboxyethyl)-AMP + GDP + 2 H+ + phosphate  (cytosol)
   Genes: 1105274.3.423.peg

60. ITPcytidine 5-phosphotransferase, EC 2.7.4.14
   Cytidine + ITP(3-) -> CMP + H+ + IDP(3-)  (cytosol)
   Genes: SAG0083_RS111335 or cmk [WP_001084720.1]

61. Nucleoside-Diphosphate Kinase (ATP:IDP), EC 2.7.4.6
   ATP + IDP(3-) <-> ADP + ITP(3-)  (cytosol)
   Genes: SAG0083_RS115595 or WP_000438314.1

62. Deoxyadenosine Deaminase, EC 3.5.4.4
   2-deoxyadenosine + H2O + H+ -> Deoxyinosine + Ammonium  (cytosol)
   Genes: WP_000189639.1 or SAG0083_RS114080

63. Deoxyadenosine Kinase, EC 2.7.1.145, 2.7.1.74, 2.7.1.76
   ATP + 2-deoxyadenosine -> ADP + dAMP(2-) + H+  (cytosol)
   Genes: SAG0083_RS118845 and (SAG0083_RS118845 or WP_000909526.1)

64. 5-Nucleotidase (dAMP), EC 3.1.3.5, 3.1.3.89
   dAMP(2-) + H2O -> 2-deoxyadenosine + phosphate  (cytosol)
   Genes: SAG0083_RS117085

65. Guanylate Kinase (GMP:ATP), EC 2.7.4.8
   ATP + GMP <-> ADP + GDP  (cytosol)
   Genes: (gmk [WP_000003861.1] or SAG0083_RS113350) or (SAG0083_RS113350 or gmk [WP_000003861.1])

66. GMP Reductase, EC 1.7.1.7
   GMP + 2 H+ + NADPH -> IMP + NADP+ + Ammonium  (cytosol)
   Genes: 1105274.3.209.peg

67. IMP Dehydrogenase, EC 1.1.1.205
   H2O + IMP + NAD+ -> H+ + NADH + Xanthosine 5-phosphate  (cytosol)
   Genes: 1105274.3.92_19.peg

68. GMP Synthase, EC 6.3.5.2
   ATP + L-glutamine + H2O + Xanthosine 5-phosphate -> AMP + L-glutamate + GMP + 2 H+ + Diphosphate  (cytosol)
   Genes: 1105274.3.889_17.peg

69. 5-Nucleotidase (GMP), EC 3.1.3.5
   GMP + H2O -> Guanosine + phosphate  (cytosol)
   Genes: SAG0083_RS117085

70. 5-Nucleotidase (XMP), EC 3.1.3.5
   H2O + Xanthosine 5-phosphate -> phosphate + xanthosine  (cytosol)
   Genes: SAG0083_RS117085

Subsystem: Nucleotide interconversion